A KEGG organism pathway
Organism: Campylobacter coli 76339 (Prokaryotes > Bacteria > Campylobacterota > Campylobacter)
Derived from the reference map by orthology, which does not show that the pathway is active here.

## Reaction sequence 1
1. GTP => Formamidopyrimidine nucleoside triphosphate. GTP + H2O <=> Formamidopyrimidine nucleoside triphosphate (R00428, EC 3.5.4.16). Catalysed by GTP cyclohydrolase IA: BN865_02160c; GTP cyclohydrolase I: BN865_14020c.
2. Formamidopyrimidine nucleoside triphosphate => 2,5-Diaminopyrimidine nucleoside triphosphate. Formamidopyrimidine nucleoside triphosphate + H2O <=> 2,5-Diaminopyrimidine nucleoside triphosphate + Formate (R05046, EC 3.5.4.16). Catalysed by GTP cyclohydrolase IA: BN865_02160c; GTP cyclohydrolase I: BN865_14020c.
3. 2,5-Diaminopyrimidine nucleoside triphosphate <=> 2,5-Diamino-6-(5'-triphosphoryl-3',4'-trihydroxy-2'-oxopentyl)-amino-4-oxopyrimidine (R05048, EC 3.5.4.16). Catalysed by GTP cyclohydrolase IA: BN865_02160c; GTP cyclohydrolase I: BN865_14020c.
4. 2,5-Diamino-6-(5'-triphosphoryl-3',4'-trihydroxy-2'-oxopentyl)-amino-4-oxopyrimidine => 7,8-Dihydroneopterin 3'-triphosphate. 7,8-Dihydroneopterin 3'-triphosphate + H2O <=> 2,5-Diamino-6-(5'-triphosphoryl-3',4'-trihydroxy-2'-oxopentyl)-amino-4-oxopyrimidine (R04639, EC 3.5.4.16). Catalysed by GTP cyclohydrolase IA: BN865_02160c; GTP cyclohydrolase I: BN865_14020c.
5. 7,8-Dihydroneopterin 3'-triphosphate => 6-Carboxy-5,6,7,8-tetrahydropterin. 7,8-Dihydroneopterin 3'-triphosphate + H2O <=> 6-Carboxy-5,6,7,8-tetrahydropterin + Acetaldehyde + Triphosphate (R09959, EC 4.1.2.50). Catalysed by 6-pyruvoyltetrahydropterin/6-carboxytetrahydropterin synthase: BN865_02480.
6. 6-Carboxy-5,6,7,8-tetrahydropterin => 7-Carboxy-7-carbaguanine. 6-Carboxy-5,6,7,8-tetrahydropterin <=> 7-Carboxy-7-carbaguanine + Ammonia (R10002, EC 4.3.99.3). Catalysed by 7-carboxy-7-deazaguanine synthase: BN865_02470.
7. 7-Carboxy-7-carbaguanine => 7-Cyano-7-carbaguanine. 2 ATP + Ammonia + 7-Carboxy-7-carbaguanine <=> 2 AMP + 2 Diphosphate + 7-Cyano-7-carbaguanine (R09978, EC 6.3.4.20). Catalysed by 7-cyano-7-deazaguanine synthase: BN865_03930.
8. 7-Cyano-7-carbaguanine => 7-Aminomethyl-7-carbaguanine. 7-Aminomethyl-7-carbaguanine + 2 NADP+ <=> 7-Cyano-7-carbaguanine + 2 NADPH + 2 H+ (R07605, EC 1.7.1.13). Catalysed by 7-cyano-7-deazaguanine reductase: BN865_03710c.

## Reaction sequence 2
1. GTP => (8S)-3',8-Cyclo-7,8-dihydroguanosine 5'-triphosphate. GTP + S-Adenosyl-L-methionine + Reduced acceptor <=> (8S)-3',8-Cyclo-7,8-dihydroguanosine 5'-triphosphate + 5'-Deoxyadenosine + L-Methionine + Acceptor (R09394, EC 4.1.99.22). Catalysed by GTP 3',8-cyclase: BN865_02460.
2. (8S)-3',8-Cyclo-7,8-dihydroguanosine 5'-triphosphate => Precursor Z. (8S)-3',8-Cyclo-7,8-dihydroguanosine 5'-triphosphate + H2O <=> Precursor Z + Diphosphate (R11372, EC 4.6.1.17). Catalysed by cyclic pyranopterin monophosphate synthase: BN865_01740c.
3. Precursor Z => Molybdopterin. Precursor Z + 2 Thiocarboxy-[sulfur-carrier protein] <=> Molybdopterin + 2 Sulfur-carrier protein (R09395, EC 2.8.1.12). Catalysed by molybdopterin synthase catalytic subunit: BN865_06250c.
4. Molybdopterin => Adenylated molybdopterin. ATP + Molybdopterin <=> Diphosphate + Adenylated molybdopterin (R09726, EC 2.7.7.75). Catalysed by molybdopterin adenylyltransferase: BN865_13800.
5. Adenylated molybdopterin => Molybdoenzyme molybdenum cofactor. Adenylated molybdopterin + Molybdate <=> Molybdoenzyme molybdenum cofactor + AMP + H2O (R09735, EC 2.10.1.1). Catalysed by molybdopterin molybdotransferase: BN865_06240c, BN865_12120c.

## Reaction sequence 3 (genes listed for only part of it)
1. GTP => Formamidopyrimidine nucleoside triphosphate. Reaction R00428 (BN865_02160c, BN865_14020c), as in step 1 of reaction sequence 1.
2. Formamidopyrimidine nucleoside triphosphate => 2,5-Diaminopyrimidine nucleoside triphosphate. Reaction R05046 (BN865_02160c, BN865_14020c), as in step 2 of reaction sequence 1.
3. 2,5-Diaminopyrimidine nucleoside triphosphate => 2,5-Diamino-6-(5'-triphosphoryl-3',4'-trihydroxy-2'-oxopentyl)-amino-4-oxopyrimidine. Reaction R05048 (BN865_02160c, BN865_14020c), as in step 3 of reaction sequence 1.
4. 2,5-Diamino-6-(5'-triphosphoryl-3',4'-trihydroxy-2'-oxopentyl)-amino-4-oxopyrimidine => 7,8-Dihydroneopterin 3'-triphosphate. Reaction R04639 (BN865_02160c, BN865_14020c), as in step 4 of reaction sequence 1.
5. 7,8-Dihydroneopterin 3'-triphosphate => Dihydroneopterin phosphate. Reaction R04638. No gene is listed for this step.
6. Dihydroneopterin phosphate => 7,8-Dihydroneopterin. Reaction R04621. No gene is listed for this step.
7. 7,8-Dihydroneopterin => 6-(Hydroxymethyl)-7,8-dihydropterin. 7,8-Dihydroneopterin <=> Glycolaldehyde + 6-(Hydroxymethyl)-7,8-dihydropterin (R03504, EC 4.1.2.25). Catalysed by 7,8-dihydroneopterin aldolase/epimerase/oxygenase: BN865_00690.
8. 6-(Hydroxymethyl)-7,8-dihydropterin => 6-Hydroxymethyl-7,8-dihydropterin diphosphate. ATP + 6-(Hydroxymethyl)-7,8-dihydropterin <=> AMP + 6-Hydroxymethyl-7,8-dihydropterin diphosphate (R03503, EC 2.7.6.3). Catalysed by 2-amino-4-hydroxy-6-hydroxymethyldihydropteridine diphosphokinase: BN865_04420c.
9. From the product of step 7: 6-(Hydroxymethyl)-7,8-dihydropterin => Dihydropteroate. 6-(Hydroxymethyl)-7,8-dihydropterin + 4-Aminobenzoate <=> Dihydropteroate + H2O (R03066, EC 2.5.1.15). Catalysed by dihydropteroate synthase: BN865_08600.
10. From the product of step 8: 6-Hydroxymethyl-7,8-dihydropterin diphosphate => Dihydropteroate. 6-Hydroxymethyl-7,8-dihydropterin diphosphate + 4-Aminobenzoate <=> Diphosphate + Dihydropteroate (R03067, EC 2.5.1.15). Catalysed by dihydropteroate synthase: BN865_08600.
11. Dihydropteroate => Dihydrofolate. ATP + Dihydropteroate + L-Glutamate <=> ADP + Orthophosphate + Dihydrofolate (R02237, EC 6.3.2.12, 6.3.2.17). Catalysed by dihydrofolate synthase / folylpolyglutamate synthase: BN865_10410.
12. Dihydrofolate <=> Tetrahydrofolate. Reaction R00936 or R00939. No gene is listed for this step.

## Further reactions
  GTP => 2,5-Diamino-6-(5-phospho-D-ribosylamino)pyrimidin-4(3H)-one. GTP + 4 H2O <=> Formate + 2,5-Diamino-6-(5-phospho-D-ribosylamino)pyrimidin-4(3H)-one + 2 Orthophosphate (R00425, EC 3.5.4.25). Catalysed by GTP cyclohydrolase II: BN865_11410c; 3,4-dihydroxy 2-butanone 4-phosphate synthase / GTP cyclohydrolase II: BN865_08470.
  7,8-Dihydroneopterin 3'-triphosphate => 6-Pyruvoyltetrahydropterin. 7,8-Dihydroneopterin 3'-triphosphate <=> 6-Pyruvoyltetrahydropterin + Triphosphate (R04286, EC 4.2.3.12). Catalysed by 6-pyruvoyltetrahydropterin/6-carboxytetrahydropterin synthase: BN865_02480.
  7,8-Dihydroneopterin => 7,8-Dihydroxanthopterin. 7,8-Dihydroneopterin + Oxygen <=> 7,8-Dihydroxanthopterin + Formate + Glycolaldehyde (R11037, EC 1.13.11.81). Catalysed by 7,8-dihydroneopterin aldolase/epimerase/oxygenase: BN865_00690.
  7,8-Dihydroneopterin <=> 7,8-Dihydromonapterin (R11073, EC 5.1.99.8). Catalysed by 7,8-dihydroneopterin aldolase/epimerase/oxygenase: BN865_00690.
  Tetrahydrofolate <=> THF-L-glutamate. ATP + Tetrahydrofolate + L-Glutamate <=> ADP + Orthophosphate + THF-L-glutamate (R00942, EC 6.3.2.17). Catalysed by dihydrofolate synthase / folylpolyglutamate synthase: BN865_10410.
  Molybdoenzyme molybdenum cofactor => Guanylyl molybdenum cofactor. Molybdoenzyme molybdenum cofactor + GTP <=> Guanylyl molybdenum cofactor + Diphosphate (R11581, EC 2.7.7.77). Catalysed by molybdenum cofactor guanylyltransferase: BN865_07880c.
  Chorismate => 4-Amino-4-deoxychorismate. Chorismate + L-Glutamine <=> 4-Amino-4-deoxychorismate + L-Glutamate (R01716, EC 2.6.1.85). Catalysed by para-aminobenzoate synthetase component II: BN865_12150c; para-aminobenzoate synthetase / 4-amino-4-deoxychorismate lyase: BN865_12160c.
  4-Amino-4-deoxychorismate => 4-Aminobenzoate. 4-Amino-4-deoxychorismate <=> 4-Aminobenzoate + Pyruvate (R05553, EC 4.1.3.38). Catalysed by para-aminobenzoate synthetase / 4-amino-4-deoxychorismate lyase: BN865_12160c.
  THF-polyglutamate <=> THF-polyglutamate. ATP + THF-polyglutamate(n) + L-Glutamate <=> ADP + Orthophosphate + THF-polyglutamate(n+1) (R04241, EC 6.3.2.17). Catalysed by dihydrofolate synthase / folylpolyglutamate synthase: BN865_10410.

## Compounds on the reference map, across all species
GTP; Tetrahydrofolate; 5-Phospho-alpha-D-ribose 1-diphosphate; 4-Hydroxybenzoate; Chorismate; Glycolaldehyde; Dihydrobiopterin; Tetrahydrobiopterin; Dihydrofolate; Folate; 4-Aminobenzoate; Sepiapterin; Dihydropteroate; 5,6,7,8-Tetrahydromethanopterin; 6-(Hydroxymethyl)-7,8-dihydropterin; 2,5-Diamino-6-(5-phospho-D-ribosylamino)pyrimidin-4(3H)-one; Pyrimidodiazepine; 7,8-Dihydrobiopterin; THF-polyglutamate; 6-Pyruvoyltetrahydropterin; 6-Lactoyl-5,6,7,8-tetrahydropterin; 6-Hydroxymethyl-7,8-dihydropterin diphosphate; 7,8-Dihydroneopterin; 7,8-Dihydroneopterin 3'-triphosphate; Formamidopyrimidine nucleoside triphosphate; 2,5-Diaminopyrimidine nucleoside triphosphate; Molybdopterin; Dihydroneopterin phosphate; Neopterin; 7,8-Dihydromethanopterin; 2,5-Diamino-6-(5'-triphosphoryl-3',4'-trihydroxy-2'-oxopentyl)-amino-4-oxopyrimidine; Biopterin; THF-L-glutamate; 4-Amino-4-deoxychorismate; 4a-Hydroxytetrahydrobiopterin; 7-Cyano-7-carbaguanine; 7-Aminomethyl-7-carbaguanine; Molybdoenzyme molybdenum cofactor; Precursor Z; Tetrahydrosarcinapterin; Adenylated molybdopterin; Guanylyl molybdenum cofactor; 6-Carboxy-5,6,7,8-tetrahydropterin; 7-Carboxy-7-carbaguanine; L-threo-Tetrahydrobiopterin; 4-(beta-D-Ribofuranosyl)aniline 5'-phosphate; N-[(7,8-Dihydropterin-6-yl)methyl]-4-(beta-D-ribofuranosyl)aniline 5'-phosphate; 7,8-Dihydroneopterin 2'-phosphate; 7,8-Dihydroneopterin 2',3'-cyclic phosphate; 5,6,7,8-Tetrahydromonapterin; 7,8-Dihydromonapterin; 7,8-Dihydroxanthopterin; 7,8-Dihydromonapterin 3'-triphosphate; 4-(beta-D-Ribofuranosyl)phenol 5'-phosphate; (8S)-3',8-Cyclo-7,8-dihydroguanosine 5'-triphosphate; Cytidylyl molybdenum cofactor; Thio-molybdenum cofactor; 6-(1'-Hydroxy-2'-oxopropyl)-tetrahydropterin

Name of this pathway: Folate biosynthesis - Campylobacter coli 76339
KEGG pathway ccol00790
Class: Metabolism > Metabolism of cofactors and vitamins

## Modules complete in this genome
  Molybdenum cofactor biosynthesis, GTP => molybdenum cofactor (M00880)
  PreQ1 biosynthesis, GTP => 7-Aminomethyl-7-deazaguanine (M00988)

## Related pathways
  Purine metabolism; Phenylalanine, tyrosine and tryptophan biosynthesis; One carbon pool by folate; Methane metabolism
